Mycolic acid biosynthesis - Buchnera aphidicola BCc
KEGG pathway bcc00074
Organism: Buchnera aphidicola BCc (Prokaryotes > Bacteria > Enterobacteria > Buchnera)
Derived from the reference map by orthology, which does not show that the pathway is active here.
Class: Metabolism > Lipid metabolism

[Reactions]
* Malonyl-CoA + Acyl-carrier protein => Malonyl-[acyl-carrier protein]. Malonyl-CoA + Acyl-carrier protein <=> CoA + Malonyl-[acyl-carrier protein] (R01626, EC 2.3.1.39). Catalysed by [acyl-carrier-protein] S-malonyltransferase: fabD (BCc_216).
* Apo-[acyl-carrier protein] => Acyl-carrier protein. CoA + Apo-[acyl-carrier protein] <=> Adenosine 3',5'-bisphosphate + Acyl-carrier protein (R01625, EC 2.7.8.7). Catalysed by holo-[acyl-carrier protein] synthase: acpS (BCc_161).

[Other genes on the map]
* acpP (BCc_218): acyl carrier protein [K02078]
